One subsystem of Path2Models BMID000000142638, a genome-scale metabolic model of Mycobacterium tuberculosis (strain CCDC5079): 5 reactions and 35 genes.
The model assigns no subsystems; reactions are grouped by the KEGG pathway of their KEGG reaction, so a group may be only a fragment of its pathway. Arrows are two-way because the pipeline did not curate directions.

1. (S)-3-Hydroxybutanoyl-CoA:NAD+ oxidoreductase, EC 1.1.1.157, 1.1.1.211, 1.1.1.35
   H(+) + NADH(2-) + acetoacetyl-CoA(4-) <=> (S)-3-hydroxybutanoyl-CoA(4-) + NAD(+)  (intracellular)
   Genes: CCDC5079_0795 or CCDC5079_0439 or CCDC5079_1591

2. (S)-3-Hydroxybutanoyl-CoA hydro-lyase, EC 4.2.1.-, 4.2.1.116, 4.2.1.17, 4.2.1.55
   H2O + crotonoyl-CoA(4-) <=> (S)-3-hydroxybutanoyl-CoA(4-)  (intracellular)
   Genes: CCDC5079_0207 or CCDC5079_0428 or CCDC5079_0589 or CCDC5079_0625 or CCDC5079_0627 or CCDC5079_0795 or CCDC5079_0836 or CCDC5079_0896 or CCDC5079_0988 or CCDC5079_0989 or CCDC5079_1054 or CCDC5079_1055 or CCDC5079_1368 or CCDC5079_1789 or CCDC5079_2292 or CCDC5079_2462 or CCDC5079_2592 or CCDC5079_2796 or CCDC5079_3121 or CCDC5079_3257 or CCDC5079_3291 or CCDC5079_3502

3. Acetyl-CoA:acetyl-CoA C-acetyltransferase, EC 2.3.1.16, 2.3.1.9
   CoA + acetoacetyl-CoA(4-) <=> 2 acetyl-CoA(4-)  (intracellular)
   Genes: CCDC5079_0227 or CCDC5079_0794 or CCDC5079_0844 or CCDC5079_0992 or CCDC5079_1226 or CCDC5079_1724 or CCDC5079_3264 or CCDC5079_3287 or CCDC5079_3297

4. Glutaryl-CoA:(acceptor) 2,3-oxidoreductase (decarboxylating), EC 1.3.8.6, 1.3.99.7
   CO(2) + crotonoyl-CoA(4-) + a reduced electron-transfer flavoprotein <=> Electron-transferring flavoprotein + glutaryl-CoA(5-)  (intracellular)
   Genes: CCDC5079_0374

5. Glutaryl-CoA:dihydrolipoamide S-succinyltransferase, EC 2.3.1.61
   dihydrolipoylprotein + glutaryl-CoA(5-) <=> CoA + [Dihydrolipoyllysine-residue succinyltransferase] S-glutaryldihydrolipoyllysine  (intracellular)
   Genes: CCDC5079_2050

Subsystem: Lysine degradation